One subsystem of filtered-Reactions.tbl (DriesClose/Validation-PaRMMoSaHN), a genome-scale metabolic model of an organism or community that the file does not name: 7 reactions and 3 genes.

1. L-Aspartate:2-oxoglutarate aminotransferase, EC 2.6.1.1
   2-Oxoglutarate + L-Aspartate <-> L-Glutamate + Oxaloacetate  (cytosol)
   Genes: NOEMGP_12130 or NOEMGP_17970 or NOEMGP_22015

2. L-Phenylalanine:2-oxoglutarate aminotransferase, EC 2.6.1.1, 2.6.1.57, 2.6.1.27
   2-Oxoglutarate + L-Phenylalanine <-> L-Glutamate + Phenylpyruvate  (cytosol)
   Genes: NOEMGP_12130 or NOEMGP_17970 or NOEMGP_22015

3. L-Tyrosine:2-oxoglutarate aminotransferase, EC 2.6.1.1
   2-Oxoglutarate + L-Tyrosine <-> L-Glutamate + p-hydroxyphenylpyruvate  (cytosol)
   Genes: NOEMGP_12130 or NOEMGP_17970 or NOEMGP_22015

4. L-Cysteine:2-oxoglutarate aminotransferase, EC 2.6.1.1
   2-Oxoglutarate + L-Cysteine <-> L-Glutamate + Mercaptopyruvate  (cytosol)
   Genes: NOEMGP_12130 or NOEMGP_17970 or NOEMGP_22015

5. L-Cysteate:2-oxoglutarate aminotransferase, EC 2.6.1.1
   2-Oxoglutarate + L-Cysteate <-> L-Glutamate + 3-Sulfopyruvate  (cytosol)
   Genes: NOEMGP_12130 or NOEMGP_17970 or NOEMGP_22015

6. 3-Sulfino-L-alanine:2-oxoglutarate aminotransferase, EC 2.6.1.1
   2-Oxoglutarate + 3-Sulfinoalanine <-> L-Glutamate + 3-Sulfinopyruvate  (cytosol)
   Genes: NOEMGP_12130 or NOEMGP_17970 or NOEMGP_22015

7. L-erythro-4-Hydroxyglutamate:2-oxoglutarate aminotransferase, EC 2.6.1.1
   2-Oxoglutarate + (2S,4R)-2-amino-4-hydroxypentanedioate <-> L-Glutamate + (2R)-2-hydroxy-4-oxopentanedioate  (cytosol)
   Genes: NOEMGP_12130 or NOEMGP_17970 or NOEMGP_22015

Subsystem: L-glutamate degradation II